# Cardiolipin Biosynthesis CL(i-13:0/i-24:0/i-16:0/i-18:0) (SMP0060693, PW061643)

Organism: Homo sapiens
Category: Disease

## Description
Cardiolipin (CL) is an important component of the inner mitochondrial membrane where it constitutes about 20% of the total lipid composition. It is essential for the optimal function of numerous enzymes that are involved in mitochondrial energy metabolism. (Wikipedia) Cardiolipin biosynthesis occurs mainly in the mitochondria, but there also exists an alternative synthesis route for CDP-diacylglycerol that takes place in the endoplasmic reticulum. This second route may supplement this pathway. All membrane-localized enzymes are coloured dark green in the image. First, dihydroxyacetone phosphate (or glycerone phosphate) from glycolysis is used by the cytosolic enzyme glycerol-3-phosphate dehydrogenase [NAD(+)] to synthesize sn-glycerol 3-phosphate. Second, the mitochondrial outer membrane enzyme glycerol-3-phosphate acyltransferase esterifies an acyl-group to the sn-1 position of sn-glycerol 3-phosphate to form 1-acyl-sn-glycerol 3-phosphate (lysophosphatidic acid or LPA). Third, the enzyme 1-acyl-sn-glycerol-3-phosphate acyltransferase converts LPA into phosphatidic acid (PA or 1,2-diacyl-sn-glycerol 3-phosphate) by esterifying an acyl-group to the sn-2 position of the glycerol backbone. PA is then transferred to the inner mitochondrial membrane to continue cardiolipin synthesis. Fourth, magnesium-dependent phosphatidate cytidylyltransferase catalyzes the conversion of PA into CDP-diacylglycerol. Fifth, CDP-diacylglycerol--glycerol-3-phosphate 3-phosphatidyltransferase synthesizes phosphatidylglycerophosphate (PGP). Sixth, phosphatidylglycerophosphatase and protein-tyrosine phosphatase dephosphorylates PGP to form phosphatidylglycerol (PG). Last, cardiolipin synthase catalyzes the synthesis of cardiolipin by transferring a phosphatidyl group from a second CDP-diacylglycerol to PG. It requires a divalent metal cation cofactor. Newly synthesized cardiolipins undergo remodeling, a process carried out by the enzyme tafazzin. A mutated tafazzin gene disrupts this post-synthetic remodeling and causes Barth syndrome (BTHS), an X-linked human disease (PMID: 16973164). BTHS patients seem to lack acyl specificity and consequently, many potential cardiolipin species can exist (PMID: 16226238).

## Reactions and transport
1. NADH + Dihydroxyacetone phosphate + Hydrogen Ion => NAD + Glycerol 3-phosphate; catalyst: Glycerol-3-phosphate dehydrogenase [NAD(+)], cytoplasmic (GPD1)
2. Isotridecanoyl-CoA + Glycerol 3-phosphate => Coenzyme A + LPA(i-13:0/0:0); catalyst: Glycerol-3-phosphate acyltransferase 1, mitochondrial (GPAM)
3. Isotetracosanoyl-CoA + LPA(i-13:0/0:0) => Coenzyme A + PA(i-13:0/i-24:0); catalyst: 1-acyl-sn-glycerol-3-phosphate acyltransferase epsilon (AGPAT5)
4. Cytidine triphosphate + PA(i-13:0/i-24:0) => CDP-DG(i-13:0/i-24:0) + Pyrophosphate; catalyst: Phosphatidate cytidylyltransferase 2 (CDS2); EC 2.7.7.41
5. CDP-DG(i-13:0/i-24:0) + Glycerol 3-phosphate => Cytidine monophosphate + PGP(i-13:0/i-24:0); catalyst: CDP-diacylglycerol--glycerol-3-phosphate 3-phosphatidyltransferase, mitochondrial (PGS1); EC 2.7.8.5
6. Water + PGP(i-13:0/i-24:0) => PG(i-13:0/i-24:0) + Phosphate; catalyst: Phosphatidylglycerophosphatase and protein-tyrosine phosphatase 1 (PTPMT1)
7. PG(i-13:0/i-24:0) + CDP-DG(i-16:0/i-18:0) => CL(i-13:0/i-24:0/i-16:0/i-18:0) + Cytidine monophosphate; catalyst: Cardiolipin synthase (CRLS1)

## Linked pathways
Glycolysis via Dihydroxyacetone phosphate

## Proteins
Phosphatidate cytidylyltransferase 2 (CDS2, O95674); Cardiolipin synthase (CRLS1, Q9UJA2); CDP-diacylglycerol--glycerol-3-phosphate 3-phosphatidyltransferase, mitochondrial (PGS1, Q32NB8); Glycerol-3-phosphate acyltransferase 1, mitochondrial (GPAM, Q9HCL2); Glycerol-3-phosphate dehydrogenase [NAD(+)], cytoplasmic (GPD1, P21695); Phosphatidylglycerophosphatase and protein-tyrosine phosphatase 1 (PTPMT1, Q8WUK0); 1-acyl-sn-glycerol-3-phosphate acyltransferase epsilon (AGPAT5, Q9NUQ2)

## Metabolites
CDP-DG(i-13:0/i-24:0); CDP-DG(i-16:0/i-18:0); CL(i-13:0/i-24:0/i-16:0/i-18:0); Coenzyme A; Cytidine monophosphate; Cytidine triphosphate; Dihydroxyacetone phosphate; Glycerol 3-phosphate; Hydrogen Ion; Isotetracosanoyl-CoA; Isotridecanoyl-CoA; LPA(i-13:0/0:0); NAD; NADH; PA(i-13:0/i-24:0); PG(i-13:0/i-24:0); PGP(i-13:0/i-24:0); Phosphate; Pyrophosphate; Water

## References
PMID 16678169, PMID 21173190, PMID 22409430, PMID 18238778, PMID 16460752, PMID 24549054, PMID 7772607, PMID 14702039, PMID 17974005